ALA transport in Acinetobacter baumannii strain 470.3351
Subsystem of iCN718 strain model 470.3351, a genome-scale metabolic model of Acinetobacter baumannii strain 470.3351. It holds 3 reactions and 1 gene.

1. L-alanine transport via ABC system
   L-Alanine [extracellular space] + ATP C10H12N5O13P3 [cytosol] + H2O [cytosol] => ADP C10H12N5O10P2 [cytosol] + L-Alanine [cytosol] + H+ [cytosol] + Phosphate [cytosol]

2. L alanine reversible transport via proton symport
   L-Alanine [extracellular space] + H+ [extracellular space] => L-Alanine [cytosol] + H+ [cytosol]

3. Alanine-Sodium symporter
   L-Alanine [extracellular space] + Sodium [extracellular space] => L-Alanine [cytosol] + Sodium [cytosol]
   Genes: ABAYE0689